One subsystem of P3_C11 (Mvgnu/glyclact), a genome-scale metabolic model of an organism or community that the file does not name: 16 reactions and 26 genes.
The model file names no subsystems; reactions are grouped by the subsystem or pathway that their identifiers have in BiGG, VMH, KEGG or MetaCyc, so a group may be only a fragment of its pathway.

reaction | equation | compartment | EC | gene rule | PMID
3-sulfino-alanine transaminase (irreversible) | 3-Sulfino-L-alanine + 2-Oxoglutarate + H+ <-> 3-Sulfinopyruvate + L-Glutamate | cytosol | 2.6.1.1 | - | -
Alanyl aminopeptidase (cys-gly) | Cys Gly + H2O -> L-Cysteine + Glycine | cytosol | 3.4.11.1, 3.4.11.2, 3.4.11.23, 3.4.13.-, 3.4.13.18 | FEBAMMCA_00029 or FEBAMMCA_00532 or FEBAMMCA_00752 or FEBAMMCA_01839 or FEBAMMCA_02469 or FEBAMMCA_02644 | -
Cysteine Desulfhydrase | L-Cysteine + H2O -> Hydrogen sulfide + Ammonium + Pyruvate | cytosol | 4.4.1.1, 4.4.1.28, 4.4.1.8 | FEBAMMCA_00505 or FEBAMMCA_01195 | -
Cysteine synthase | O-Acetyl-L-serine + Hydrogen sulfide -> Acetate + L-Cysteine + H+ | cytosol | 2.5.1.47, 2.5.1.65 | FEBAMMCA_00378 or FEBAMMCA_00608 | -
Cysteine desulfurase | L-Cysteine <-> L-Alanine + Sulfur | cytosol | - | FEBAMMCA_01839 | -
Cysteine transaminase | 2-Oxoglutarate + L-Cysteine -> L-Glutamate + Mercaptopyruvate | cytosol | 2.6.1.1, 2.6.1.3 | FEBAMMCA_02917 or FEBAMMCA_02918 | -
3-mercaptopyruvate sulfurtransferase | Hydrogen cyanide + Mercaptopyruvate -> H+ + Pyruvate + Thiocyanate | cytosol | 2.8.1.2 | FEBAMMCA_00713 or FEBAMMCA_01196 | -
ASPA2 | 3-Sulfino-L-alanine + 2-Oxoglutarate + H+ -> 3-Sulfinopyruvate + L-Glutamate | cytosol | - | FEBAMMCA_02918 | -
D-cysteine desulfhydrase | D-Cysteine + H2O -> Hydrogen sulfide + Ammonium + Pyruvate | cytosol | 4.4.1.15 | FEBAMMCA_00505 | -
Sulfate adenyltransferase | ATP + GTP + H2O + Sulfate -> Adenosine 5'-phosphosulfate + GDP + Phosphate + Diphosphate | cytosol | 2.7.7.4 | FEBAMMCA_01423 | -
Adenylyl-sulfate kinase | Adenosine 5'-phosphosulfate + ATP -> ADP + H+ + 3'-Phosphoadenylyl sulfate | cytosol | 2.7.1.25 | FEBAMMCA_01422 or FEBAMMCA_01423 | -
Phosphoadenylyl-sulfate reductase (thioredoxin) | 3'-Phosphoadenylyl sulfate + Reduced thioredoxin -> 2 H+ + Adenosine 3',5'-bisphosphate + Sulfite + Oxidized thioredoxin | cytosol | 1.8.4.8 | FEBAMMCA_00571 or FEBAMMCA_01244 or FEBAMMCA_01424 or FEBAMMCA_02238 | -
3',5'-bisphosphate nucleotidase | H2O + Adenosine 3',5'-bisphosphate -> AMP + Phosphate | cytosol | 3.1.3.7, 3.1.3.97 | FEBAMMCA_02467 | -
Sulfite reductase (NADPH2) | 5 H+ + 3 NADPH + Sulfite -> 3 H2O + Hydrogen sulfide + 3 NADP+ | cytosol | 1.8.1.2 | FEBAMMCA_02702 | -
Phosphoadenylyl-sulfate reductase (glutaredoxin) | Glutaredoxin (reduced) + 3'-Phosphoadenylyl sulfate -> Glutaredoxin (oxidized) + 2 H+ + Adenosine 3',5'-bisphosphate + Sulfite | cytosol | 1.8.4.8 | FEBAMMCA_00968 or FEBAMMCA_01167 or FEBAMMCA_01648 | -
Serine O-acetyltransferase | Acetyl-CoA + L-Serine <-> O-Acetyl-L-serine + CoA | cytosol | 2.3.1.30 | FEBAMMCA_01931 | -

Genes: FEBAMMCA_01422, FEBAMMCA_01423, FEBAMMCA_00029, FEBAMMCA_00532, FEBAMMCA_00752, FEBAMMCA_01839, FEBAMMCA_02469, FEBAMMCA_02644, FEBAMMCA_02918, FEBAMMCA_02467, FEBAMMCA_00505, FEBAMMCA_01195, FEBAMMCA_00378, FEBAMMCA_00608, FEBAMMCA_02917, FEBAMMCA_00713, FEBAMMCA_01196, FEBAMMCA_00571, FEBAMMCA_01244, FEBAMMCA_01424, FEBAMMCA_02238, FEBAMMCA_00968, FEBAMMCA_01167, FEBAMMCA_01648, FEBAMMCA_01931, FEBAMMCA_02702

Subsystem: Cysteine Metabolism